A KEGG organism pathway
Organism: Halomonas sp. SF2003 (Prokaryotes > Bacteria > other Gammaproteobacteria > Halomonas)
Derived from the reference map by orthology, which does not show that the pathway is active here.

Reaction sequence 1:
1) Pyruvate => (S)-2-Acetolactate. (S)-2-Acetolactate + CO2 <=> 2 Pyruvate (R00226, EC 2.2.1.6). Catalysed by acetolactate synthase I/II/III large subunit: C8233_01435, C8233_01515, C8233_12360; acetolactate synthase I/III small subunit: C8233_12365.
2) (S)-2-Acetolactate <=> 3-Hydroxy-3-methyl-2-oxobutanoic acid (R05071, EC 1.1.1.86). Catalysed by ketol-acid reductoisomerase: C8233_12375.
3) 3-Hydroxy-3-methyl-2-oxobutanoic acid => (R)-2,3-Dihydroxy-3-methylbutanoate. (R)-2,3-Dihydroxy-3-methylbutanoate + NADP+ <=> 3-Hydroxy-3-methyl-2-oxobutanoic acid + NADPH + H+ (R04440, EC 1.1.1.86). Catalysed by ketol-acid reductoisomerase: C8233_12375.
* Alternative to steps 2-3: (S)-2-Acetolactate => (R)-2,3-Dihydroxy-3-methylbutanoate. (R)-2,3-Dihydroxy-3-methylbutanoate + NADP+ <=> (S)-2-Acetolactate + NADPH + H+ (R04439, EC 1.1.1.86). Catalysed by ketol-acid reductoisomerase: C8233_12375.
4) (R)-2,3-Dihydroxy-3-methylbutanoate => 3-Methyl-2-oxobutanoic acid. (R)-2,3-Dihydroxy-3-methylbutanoate <=> 3-Methyl-2-oxobutanoic acid + H2O (R04441, EC 4.2.1.9). Catalysed by dihydroxy-acid dehydratase: C8233_15745.
5) 3-Methyl-2-oxobutanoic acid <=> L-Valine. L-Valine + 2-Oxoglutarate <=> 3-Methyl-2-oxobutanoic acid + L-Glutamate (R01214, EC 2.6.1.42). Catalysed by branched-chain amino acid aminotransferase: C8233_09760.
6) New starting compound: 2-Oxobutanoate => (S)-2-Aceto-2-hydroxybutanoate. Pyruvate + 2-Oxobutanoate <=> (S)-2-Aceto-2-hydroxybutanoate + CO2 (R08648, EC 2.2.1.6). Catalysed by acetolactate synthase I/II/III large subunit: C8233_01435, C8233_01515, C8233_12360; acetolactate synthase I/III small subunit: C8233_12365.
7) (S)-2-Aceto-2-hydroxybutanoate <=> (R)-3-Hydroxy-3-methyl-2-oxopentanoate (R05069, EC 1.1.1.86). Catalysed by ketol-acid reductoisomerase: C8233_12375.
8) (R)-3-Hydroxy-3-methyl-2-oxopentanoate => (R)-2,3-Dihydroxy-3-methylpentanoate. (R)-2,3-Dihydroxy-3-methylpentanoate + NADP+ <=> (R)-3-Hydroxy-3-methyl-2-oxopentanoate + NADPH + H+ (R05068, EC 1.1.1.86). Catalysed by ketol-acid reductoisomerase: C8233_12375.
9) (R)-2,3-Dihydroxy-3-methylpentanoate => (S)-3-Methyl-2-oxopentanoic acid. (R)-2,3-Dihydroxy-3-methylpentanoate <=> (S)-3-Methyl-2-oxopentanoic acid + H2O (R05070, EC 4.2.1.9). Catalysed by dihydroxy-acid dehydratase: C8233_15745.
10) (S)-3-Methyl-2-oxopentanoic acid <=> L-Isoleucine. L-Isoleucine + 2-Oxoglutarate <=> (S)-3-Methyl-2-oxopentanoic acid + L-Glutamate (R02199, EC 2.6.1.42). Catalysed by branched-chain amino acid aminotransferase: C8233_09760.

Reaction sequence 2:
1) L-Aspartate => 4-Phospho-L-aspartate. ATP + L-Aspartate <=> ADP + 4-Phospho-L-aspartate (R00480, EC 2.7.2.4). Catalysed by aspartate kinase: C8233_13260.
2) 4-Phospho-L-aspartate => L-Aspartate 4-semialdehyde. L-Aspartate 4-semialdehyde + Orthophosphate + NADP+ <=> 4-Phospho-L-aspartate + NADPH + H+ (R02291, EC 1.2.1.11). Catalysed by aspartate-semialdehyde dehydrogenase: asd (C8233_06015).
3) L-Aspartate 4-semialdehyde => (2S,4S)-4-Hydroxy-2,3,4,5-tetrahydrodipicolinate. L-Aspartate 4-semialdehyde + Pyruvate <=> (2S,4S)-4-Hydroxy-2,3,4,5-tetrahydrodipicolinate + H2O (R10147, EC 4.3.3.7). Catalysed by 4-hydroxy-tetrahydrodipicolinate synthase: C8233_13725.
4) (2S,4S)-4-Hydroxy-2,3,4,5-tetrahydrodipicolinate => 2,3,4,5-Tetrahydrodipicolinate. 2,3,4,5-Tetrahydrodipicolinate + NAD+ + H2O <=> (2S,4S)-4-Hydroxy-2,3,4,5-tetrahydrodipicolinate + NADH + H+ (R04198, EC 1.17.1.8). Catalysed by 4-hydroxy-tetrahydrodipicolinate reductase: C8233_10465. Alternatively: 2,3,4,5-Tetrahydrodipicolinate + NADP+ + H2O <=> (2S,4S)-4-Hydroxy-2,3,4,5-tetrahydrodipicolinate + NADPH + H+ (R04199, EC 1.17.1.8). Catalysed by 4-hydroxy-tetrahydrodipicolinate reductase: C8233_10465.
5) 2,3,4,5-Tetrahydrodipicolinate => N-Succinyl-2-L-amino-6-oxoheptanedioate. Succinyl-CoA + 2,3,4,5-Tetrahydrodipicolinate + H2O <=> CoA + N-Succinyl-2-L-amino-6-oxoheptanedioate (R04365, EC 2.3.1.117). Catalysed by 2,3,4,5-tetrahydropyridine-2,6-dicarboxylate N-succinyltransferase: dapD (C8233_12900).
6) N-Succinyl-2-L-amino-6-oxoheptanedioate => N-Succinyl-LL-2,6-diaminoheptanedioate. N-Succinyl-LL-2,6-diaminoheptanedioate + 2-Oxoglutarate <=> N-Succinyl-2-L-amino-6-oxoheptanedioate + L-Glutamate (R04475, EC 2.6.1.17). Catalysed by N-succinyldiaminopimelate aminotransferase: dapC (C8233_12910).
7) N-Succinyl-LL-2,6-diaminoheptanedioate => LL-2,6-Diaminoheptanedioate. N-Succinyl-LL-2,6-diaminoheptanedioate + H2O <=> Succinate + LL-2,6-Diaminoheptanedioate (R02734, EC 3.5.1.18). Catalysed by succinyl-diaminopimelate desuccinylase: C8233_12895.
8) LL-2,6-Diaminoheptanedioate <=> meso-2,6-Diaminoheptanedioate (R02735, EC 5.1.1.7). Catalysed by diaminopimelate epimerase: C8233_10590.
9) meso-2,6-Diaminoheptanedioate => L-Lysine. meso-2,6-Diaminoheptanedioate <=> L-Lysine + CO2 (R00451, EC 4.1.1.20). Catalysed by diaminopimelate decarboxylase: lysA (C8233_10585).

Reaction sequence 3:
1) 5-Phospho-alpha-D-ribose 1-diphosphate => 1-(5-Phospho-D-ribosyl)-ATP. 1-(5-Phospho-D-ribosyl)-ATP + Diphosphate <=> ATP + 5-Phospho-alpha-D-ribose 1-diphosphate (R01071, EC 2.4.2.17). Catalysed by ATP phosphoribosyltransferase: C8233_07580; ATP phosphoribosyltransferase regulatory subunit: C8233_05710.
2) 1-(5-Phospho-D-ribosyl)-ATP => Phosphoribosyl-AMP. 1-(5-Phospho-D-ribosyl)-ATP + H2O <=> Phosphoribosyl-AMP + Diphosphate (R04035, EC 3.6.1.31). Catalysed by phosphoribosyl-ATP pyrophosphohydrolase: C8233_13100.
3) Phosphoribosyl-AMP => 5-(5-Phospho-D-ribosylaminoformimino)-1-(5-phosphoribosyl)-imidazole-4-carboxamide. Phosphoribosyl-AMP + H2O <=> 5-(5-Phospho-D-ribosylaminoformimino)-1-(5-phosphoribosyl)-imidazole-4-carboxamide (R04037, EC 3.5.4.19). Catalysed by phosphoribosyl-AMP cyclohydrolase: C8233_02240.
4) 5-(5-Phospho-D-ribosylaminoformimino)-1-(5-phosphoribosyl)-imidazole-4-carboxamide <=> N-(5'-Phospho-D-1'-ribulosylformimino)-5-amino-1-(5''-phospho-D-ribosyl)-4-imidazolecarboxamide (R04640, EC 5.3.1.16). Catalysed by phosphoribosylformimino-5-aminoimidazole carboxamide ribotide isomerase: hisA (C8233_10160).
5) N-(5'-Phospho-D-1'-ribulosylformimino)-5-amino-1-(5''-phospho-D-ribosyl)-4-imidazolecarboxamide => D-erythro-1-(Imidazol-4-yl)glycerol 3-phosphate. N-(5'-Phospho-D-1'-ribulosylformimino)-5-amino-1-(5''-phospho-D-ribosyl)-4-imidazolecarboxamide + L-Glutamine <=> D-erythro-1-(Imidazol-4-yl)glycerol 3-phosphate + 1-(5'-Phosphoribosyl)-5-amino-4-imidazolecarboxamide + L-Glutamate (R04558, EC 4.3.2.10). Catalysed by imidazole glycerol-phosphate synthase subunit HisF: C8233_10165; imidazole glycerol-phosphate synthase subunit HisH: C8233_10155.
6) D-erythro-1-(Imidazol-4-yl)glycerol 3-phosphate => 3-(Imidazol-4-yl)-2-oxopropyl phosphate. D-erythro-1-(Imidazol-4-yl)glycerol 3-phosphate <=> 3-(Imidazol-4-yl)-2-oxopropyl phosphate + H2O (R03457, EC 4.2.1.19). Catalysed by imidazoleglycerol-phosphate dehydratase: C8233_10150.
7) 3-(Imidazol-4-yl)-2-oxopropyl phosphate => L-Histidinol phosphate. L-Histidinol phosphate + 2-Oxoglutarate <=> 3-(Imidazol-4-yl)-2-oxopropyl phosphate + L-Glutamate (R03243, EC 2.6.1.9). Catalysed by histidinol-phosphate aminotransferase: C8233_04040, C8233_10220, C8233_10770.
8) L-Histidinol phosphate => L-Histidinol. L-Histidinol phosphate + H2O <=> L-Histidinol + Orthophosphate (R03013, EC 3.1.3.15). Catalysed by histidinol-phosphatase: C8233_15065, C8233_15310.
9) L-Histidinol => L-Histidinal. L-Histidinol + NAD+ <=> L-Histidinal + NADH + H+ (R03012, EC 1.1.1.23). Catalysed by histidinol dehydrogenase: hisD (C8233_07575).
10) L-Histidinal => L-Histidine. L-Histidinal + H2O + NAD+ <=> L-Histidine + NADH + H+ (R01163, EC 1.1.1.23). Catalysed by histidinol dehydrogenase: hisD.

Reaction sequence 4:
1) Phosphoenolpyruvate + D-Erythrose 4-phosphate => 2-Dehydro-3-deoxy-D-arabino-heptonate 7-phosphate. Phosphoenolpyruvate + D-Erythrose 4-phosphate + H2O <=> 2-Dehydro-3-deoxy-D-arabino-heptonate 7-phosphate + Orthophosphate (R01826, EC 2.5.1.54). Catalysed by 3-deoxy-7-phosphoheptulonate synthase: C8233_06495, C8233_13055.
2) 2-Dehydro-3-deoxy-D-arabino-heptonate 7-phosphate => 3-Dehydroquinate. 2-Dehydro-3-deoxy-D-arabino-heptonate 7-phosphate <=> 3-Dehydroquinate + Orthophosphate (R03083, EC 4.2.3.4). Catalysed by 3-dehydroquinate synthase: C8233_13200.
3) 3-Dehydroquinate => 3-Dehydroshikimate. 3-Dehydroquinate <=> 3-Dehydroshikimate + H2O (R03084, EC 4.2.1.10). Catalysed by 3-dehydroquinate dehydratase II: aroQ (C8233_07030).
4) 3-Dehydroshikimate => Shikimate. Shikimate + NADP+ <=> 3-Dehydroshikimate + NADPH + H+ (R02413, EC 1.1.1.25). Catalysed by shikimate dehydrogenase: C8233_13970.
5) Shikimate => Shikimate 3-phosphate. ATP + Shikimate <=> ADP + Shikimate 3-phosphate (R02412, EC 2.7.1.71). Catalysed by shikimate kinase: C8233_13195.
6) Shikimate 3-phosphate => 5-O-(1-Carboxyvinyl)-3-phosphoshikimate. Phosphoenolpyruvate + Shikimate 3-phosphate <=> Orthophosphate + 5-O-(1-Carboxyvinyl)-3-phosphoshikimate (R03460, EC 2.5.1.19). Catalysed by cyclohexadieny/prephenate dehydrogenase / 3-phosphoshikimate 1-carboxyvinyltransferase: C8233_15235.
7) 5-O-(1-Carboxyvinyl)-3-phosphoshikimate => Chorismate. 5-O-(1-Carboxyvinyl)-3-phosphoshikimate <=> Chorismate + Orthophosphate (R01714, EC 4.2.3.5). Catalysed by chorismate synthase: C8233_06055.

Reaction sequence 5:
1) Chorismate => Anthranilate. Chorismate + Ammonia <=> Anthranilate + Pyruvate + H2O (R00985, EC 4.1.3.27). Catalysed by anthranilate synthase component I: C8233_08005; anthranilate synthase component II: C8233_08000. Alternatively: Chorismate + L-Glutamine <=> Anthranilate + Pyruvate + L-Glutamate (R00986, EC 4.1.3.27). Catalysed by anthranilate synthase component I: C8233_08005; anthranilate synthase component II: C8233_08000.
2) Anthranilate => N-(5-Phospho-D-ribosyl)anthranilate. N-(5-Phospho-D-ribosyl)anthranilate + Diphosphate <=> Anthranilate + 5-Phospho-alpha-D-ribose 1-diphosphate (R01073, EC 2.4.2.18). Catalysed by anthranilate phosphoribosyltransferase: trpD (C8233_07995).
3) N-(5-Phospho-D-ribosyl)anthranilate <=> 1-(2-Carboxyphenylamino)-1-deoxy-D-ribulose 5-phosphate (R03509, EC 5.3.1.24). Catalysed by phosphoribosylanthranilate isomerase: C8233_06000.
4) 1-(2-Carboxyphenylamino)-1-deoxy-D-ribulose 5-phosphate => Indoleglycerol phosphate. 1-(2-Carboxyphenylamino)-1-deoxy-D-ribulose 5-phosphate <=> Indoleglycerol phosphate + CO2 + H2O (R03508, EC 4.1.1.48). Catalysed by indole-3-glycerol phosphate synthase: C8233_07990.
5) Indoleglycerol phosphate => L-Tryptophan. L-Serine + Indoleglycerol phosphate <=> L-Tryptophan + D-Glyceraldehyde 3-phosphate + H2O (R02722, EC 4.2.1.20). Catalysed by tryptophan synthase alpha chain: C8233_05930; tryptophan synthase beta chain: trpB (C8233_05935).

Reaction sequence 6:
1) Glycerone phosphate <=> D-Glyceraldehyde 3-phosphate. D-Glyceraldehyde 3-phosphate <=> Glycerone phosphate (R01015, EC 5.3.1.1). Catalysed by triosephosphate isomerase (TIM): C8233_10415.
2) D-Glyceraldehyde 3-phosphate <=> 3-Phospho-D-glyceroyl phosphate. D-Glyceraldehyde 3-phosphate + Orthophosphate + NAD+ <=> 3-Phospho-D-glyceroyl phosphate + NADH + H+ (R01061, EC 1.2.1.12). Catalysed by glyceraldehyde 3-phosphate dehydrogenase (phosphorylating): C8233_06800, gap (C8233_15405).
3) 3-Phospho-D-glyceroyl phosphate <=> 3-Phospho-D-glycerate. ATP + 3-Phospho-D-glycerate <=> ADP + 3-Phospho-D-glyceroyl phosphate (R01512, EC 2.7.2.3). Catalysed by phosphoglycerate kinase: pgk (C8233_11665).
4) 3-Phospho-D-glycerate <=> 2-Phospho-D-glycerate. 2-Phospho-D-glycerate <=> 3-Phospho-D-glycerate (R01518, EC 5.4.2.11, 5.4.2.12). Catalysed by 2,3-bisphosphoglycerate-dependent phosphoglycerate mutase: C8233_03450; 2,3-bisphosphoglycerate-independent phosphoglycerate mutase: C8233_10965.
5) 2-Phospho-D-glycerate <=> Phosphoenolpyruvate. 2-Phospho-D-glycerate <=> Phosphoenolpyruvate + H2O (R00658, EC 4.2.1.11). Catalysed by enolase 1/2/3: C8233_13225.
6) Phosphoenolpyruvate => Pyruvate. ATP + Pyruvate <=> ADP + Phosphoenolpyruvate (R00200, EC 2.7.1.40). Catalysed by pyruvate kinase: pyk (C8233_06860).

Reaction sequence 7:
1) L-Aspartate => 4-Phospho-L-aspartate. Reaction R00480 (C8233_13260), as in step 1 of reaction sequence 2.
2) 4-Phospho-L-aspartate => L-Aspartate 4-semialdehyde. Reaction R02291 (asd), as in step 2 of reaction sequence 2.
3) L-Aspartate 4-semialdehyde => L-Homoserine. L-Homoserine + NAD+ <=> L-Aspartate 4-semialdehyde + NADH + H+ (R01773, EC 1.1.1.3). Catalysed by homoserine dehydrogenase: C8233_12630. Alternatively: L-Homoserine + NADP+ <=> L-Aspartate 4-semialdehyde + NADPH + H+ (R01775, EC 1.1.1.3). Catalysed by homoserine dehydrogenase: C8233_12630.
4) L-Homoserine => O-Phospho-L-homoserine. ATP + L-Homoserine <=> ADP + O-Phospho-L-homoserine (R01771, EC 2.7.1.39). Catalysed by homoserine kinase type II: C8233_10065.
5) O-Phospho-L-homoserine => L-Threonine. O-Phospho-L-homoserine + H2O <=> L-Threonine + Orthophosphate (R01466, EC 4.2.3.1). Catalysed by threonine synthase: C8233_12635.

Reaction sequence 8:
1) D-Fructose 6-phosphate + D-Glyceraldehyde 3-phosphate <=> D-Erythrose 4-phosphate + D-Xylulose 5-phosphate (R01067, EC 2.2.1.1). Catalysed by transketolase: tkt (C8233_11675).
2) D-Erythrose 4-phosphate + D-Fructose 6-phosphate <=> Sedoheptulose 7-phosphate + D-Glyceraldehyde 3-phosphate. Sedoheptulose 7-phosphate + D-Glyceraldehyde 3-phosphate <=> D-Erythrose 4-phosphate + D-Fructose 6-phosphate (R08575, EC 2.2.1.2). Catalysed by transaldolase: tal (C8233_08365).
3) Sedoheptulose 7-phosphate + D-Glyceraldehyde 3-phosphate <=> D-Ribose 5-phosphate + D-Xylulose 5-phosphate (R01641, EC 2.2.1.1). Catalysed by transketolase: tkt.
4) D-Xylulose 5-phosphate <=> D-Ribulose 5-phosphate. D-Ribulose 5-phosphate <=> D-Xylulose 5-phosphate (R01529, EC 5.1.3.1). Catalysed by ribulose-phosphate 3-epimerase: C8233_08025.
5) D-Ribulose 5-phosphate <=> D-Ribose 5-phosphate. D-Ribose 5-phosphate <=> D-Ribulose 5-phosphate (R01056, EC 5.3.1.6). Catalysed by ribose 5-phosphate isomerase A: C8233_11020.

Reaction sequence 9:
1) 3-Phospho-D-glycerate <=> 3-Phosphonooxypyruvate. 3-Phospho-D-glycerate + NAD+ <=> 3-Phosphonooxypyruvate + NADH + H+ (R01513, EC 1.1.1.95). Catalysed by D-3-phosphoglycerate dehydrogenase / 2-oxoglutarate reductase: C8233_10905.
2) 3-Phosphonooxypyruvate <=> O-Phospho-L-serine. O-Phospho-L-serine + 2-Oxoglutarate <=> 3-Phosphonooxypyruvate + L-Glutamate (R04173, EC 2.6.1.52). Catalysed by phosphoserine aminotransferase: C8233_15225.
3) O-Phospho-L-serine => L-Serine. O-Phospho-L-serine + H2O <=> L-Serine + Orthophosphate (R00582, EC 3.1.3.3). Catalysed by phosphoserine phosphatase: serB (C8233_05820).

Reaction sequence 10:
1) Oxaloacetate + Acetyl-CoA => Citrate. Citrate + CoA <=> Acetyl-CoA + H2O + Oxaloacetate (R00351, EC 2.3.3.1, 2.3.3.5). Catalysed by citrate synthase: gltA (C8233_08570); 2-methylcitrate synthase: C8233_08265.
2) Citrate => Isocitrate. Citrate <=> cis-Aconitate + H2O (R01325, EC 4.2.1.3). Catalysed by aconitate hydratase: acnA (C8233_12860); aconitate hydratase 2 / 2-methylisocitrate dehydratase: acnB (C8233_16190). Then: Isocitrate <=> cis-Aconitate + H2O (R01900, EC 4.2.1.3). Catalysed by aconitate hydratase: acnA; aconitate hydratase 2 / 2-methylisocitrate dehydratase: acnB. Alternatively: Citrate <=> Isocitrate (R01324, EC 4.2.1.3). Catalysed by aconitate hydratase: acnA; aconitate hydratase 2 / 2-methylisocitrate dehydratase: acnB.
3) Isocitrate => 2-Oxoglutarate. Isocitrate + NADP+ <=> Oxalosuccinate + NADPH + H+ (R01899, EC 1.1.1.42). Catalysed by isocitrate dehydrogenase: C8233_14995. Then: Oxalosuccinate <=> 2-Oxoglutarate + CO2 (R00268, EC 1.1.1.42). Catalysed by isocitrate dehydrogenase: C8233_14995. Alternatively: Isocitrate + NADP+ <=> 2-Oxoglutarate + CO2 + NADPH + H+ (R00267, EC 1.1.1.42). Catalysed by isocitrate dehydrogenase: C8233_14995.

Reaction sequence 11:
1) L-Glutamate => L-Glutamyl 5-phosphate. ATP + L-Glutamate <=> ADP + L-Glutamyl 5-phosphate (R00239, EC 2.7.2.11). Catalysed by glutamate 5-kinase: C8233_12210.
2) L-Glutamyl 5-phosphate => L-Glutamate 5-semialdehyde. L-Glutamate 5-semialdehyde + Orthophosphate + NADP+ <=> L-Glutamyl 5-phosphate + NADPH + H+ (R03313, EC 1.2.1.41). Catalysed by glutamate-5-semialdehyde dehydrogenase: C8233_06960.
3) L-Glutamate 5-semialdehyde => (S)-1-Pyrroline-5-carboxylate. L-Glutamate 5-semialdehyde <=> (S)-1-Pyrroline-5-carboxylate + H2O (R03314). Non-enzymatic.
4) (S)-1-Pyrroline-5-carboxylate => L-Proline. L-Proline + NADP+ <=> (S)-1-Pyrroline-5-carboxylate + NADPH + H+ (R01251, EC 1.5.1.2). Catalysed by pyrroline-5-carboxylate reductase: C8233_07185, C8233_10270.

Reaction sequence 12:
1) Carbamoyl phosphate + L-Ornithine => L-Citrulline. Carbamoyl phosphate + L-Ornithine <=> Orthophosphate + L-Citrulline (R01398, EC 2.1.3.3). Catalysed by ornithine carbamoyltransferase: argF (C8233_15865).
2) L-Citrulline + L-Aspartate => N-(L-Arginino)succinate. ATP + L-Citrulline + L-Aspartate <=> AMP + Diphosphate + N-(L-Arginino)succinate (R01954, EC 6.3.4.5). Catalysed by argininosuccinate synthase: C8233_15880.
3) N-(L-Arginino)succinate => L-Arginine + Fumarate. N-(L-Arginino)succinate <=> Fumarate + L-Arginine (R01086, EC 4.3.2.1). Catalysed by argininosuccinate lyase: argH (C8233_10575).

Reaction sequence 13:
1) L-Serine => O-Acetyl-L-serine. L-Serine + Acetyl-CoA <=> O-Acetyl-L-serine + CoA (R00586, EC 2.3.1.30). Catalysed by serine O-acetyltransferase: cysE (C8233_14070).
2) O-Acetyl-L-serine + Hydrogen sulfide => L-Cysteine. O-Acetyl-L-serine + Hydrogen sulfide <=> L-Cysteine + Acetate (R00897, EC 2.5.1.47). Catalysed by cysteine synthase: cysK (C8233_08400).

Reaction sequence 14 (genes listed for only part of it):
1) L-Aspartate => 4-Phospho-L-aspartate. Reaction R00480 (C8233_13260), as in step 1 of reaction sequence 2.
2) 4-Phospho-L-aspartate => L-Aspartate 4-semialdehyde. Reaction R02291 (asd), as in step 2 of reaction sequence 2.
3) L-Aspartate 4-semialdehyde => L-Homoserine. Reaction R01773 (C8233_12630), as in step 3 of reaction sequence 7. Alternatively: Reaction R01775 (C8233_12630), as in step 3 of reaction sequence 7.
4) L-Homoserine => O-Succinyl-L-homoserine. Succinyl-CoA + L-Homoserine <=> CoA + O-Succinyl-L-homoserine (R01777, EC 2.3.1.46). Catalysed by homoserine O-acetyltransferase/O-succinyltransferase: C8233_10280.
5) O-Succinyl-L-homoserine => L-Cystathionine. Reaction R03260. No gene is listed for this step.
6) From the product of step 3: L-Homoserine => O-Phospho-L-homoserine. Reaction R01771 (C8233_10065), as in step 4 of reaction sequence 7.
7) O-Phospho-L-homoserine => L-Cystathionine. Reaction R13363. No gene is listed for this step.
8) L-Cystathionine => L-Homocysteine. L-Cystathionine + H2O <=> L-Homocysteine + Ammonia + Pyruvate (R01286, EC 4.4.1.13). Catalysed by cysteine-S-conjugate beta-lyase: C8233_12500.
9) L-Homocysteine => L-Methionine. 5-Methyltetrahydrofolate + L-Homocysteine <=> Tetrahydrofolate + L-Methionine (R00946, EC 2.1.1.13). Catalysed by 5-methyltetrahydrofolate--homocysteine methyltransferase: C8233_02155. Alternatively: 5-Methyltetrahydropteroyltri-L-glutamate + L-Homocysteine <=> Tetrahydropteroyltri-L-glutamate + L-Methionine (R04405, EC 2.1.1.14). Catalysed by 5-methyltetrahydropteroyltriglutamate--homocysteine methyltransferase: C8233_04890.

Reaction sequence 15 (genes listed for only part of it):
1) L-Glutamate => N-Acetyl-L-glutamate. Acetyl-CoA + L-Glutamate <=> CoA + N-Acetyl-L-glutamate (R00259, EC 2.3.1.1). Catalysed by glutamate N-acetyltransferase / amino-acid N-acetyltransferase: argJ (C8233_07395); amino-acid N-acetyltransferase: C8233_09180; N-acetylglutamate synthase: C8233_13320.
2) N-Acetyl-L-glutamate => N-Acetyl-L-glutamate 5-phosphate. ATP + N-Acetyl-L-glutamate <=> ADP + N-Acetyl-L-glutamate 5-phosphate (R02649, EC 2.7.2.8). Catalysed by acetylglutamate kinase: argB (C8233_12785).
3) N-Acetyl-L-glutamate 5-phosphate => N-Acetyl-L-glutamate 5-semialdehyde. N-Acetyl-L-glutamate 5-semialdehyde + Orthophosphate + NADP+ <=> N-Acetyl-L-glutamate 5-phosphate + NADPH + H+ (R03443, EC 1.2.1.38). Catalysed by N-acetyl-gamma-glutamyl-phosphate reductase: C8233_11255.
4) N-Acetyl-L-glutamate 5-semialdehyde => N-Acetylornithine. Reaction R02283. No gene is listed for this step.
5) N-Acetylornithine + Carbamoyl phosphate => N-Acetyl-L-citrulline. Reaction R07245. No gene is listed for this step.
6) N-Acetyl-L-citrulline => L-Citrulline. N-Acetyl-L-citrulline + H2O <=> Acetate + L-Citrulline (R09107, EC 3.5.1.16). Catalysed by acetylornithine deacetylase: argE (C8233_16410).
7) L-Citrulline + L-Aspartate => N-(L-Arginino)succinate. Reaction R01954 (C8233_15880), as in step 2 of reaction sequence 12.
8) N-(L-Arginino)succinate => L-Arginine + Fumarate. Reaction R01086 (argH), as in step 3 of reaction sequence 12.

Reaction sequence 16 (genes listed for only part of it):
1) L-Glutamate => N-Acetyl-L-glutamate. Reaction R00259 (argJ, C8233_09180, C8233_13320), as in step 1 of reaction sequence 15.
2) N-Acetyl-L-glutamate => N-Acetyl-L-glutamate 5-phosphate. Reaction R02649 (argB), as in step 2 of reaction sequence 15.
3) N-Acetyl-L-glutamate 5-phosphate => N-Acetyl-L-glutamate 5-semialdehyde. Reaction R03443 (C8233_11255), as in step 3 of reaction sequence 15.
4) N-Acetyl-L-glutamate 5-semialdehyde => N-Acetylornithine. Reaction R02283. No gene is listed for this step.
5) N-Acetylornithine => L-Ornithine. N-Acetylornithine + H2O <=> Acetate + L-Ornithine (R00669, EC 3.5.1.16). Catalysed by acetylornithine deacetylase: argE. Alternatively: N-Acetylornithine + L-Glutamate <=> L-Ornithine + N-Acetyl-L-glutamate (R02282, EC 2.3.1.35). Catalysed by glutamate N-acetyltransferase / amino-acid N-acetyltransferase: argJ.

Reaction sequence 17 (genes listed for only part of it):
1) Pyruvate => (R)-2-Methylmalate. Reaction R07399. No gene is listed for this step.
2) (R)-2-Methylmalate => 2-Methylmaleate. (R)-2-Methylmalate <=> 2-Methylmaleate + H2O (R03896, EC 4.2.1.35). Catalysed by 3-isopropylmalate/(R)-2-methylmalate dehydratase large subunit: leuC (C8233_06030); 3-isopropylmalate/(R)-2-methylmalate dehydratase small subunit: leuD (C8233_06025).
3) 2-Methylmaleate => D-erythro-3-Methylmalate. 2-Methylmaleate + H2O <=> D-erythro-3-Methylmalate (R03898, EC 4.2.1.35). Catalysed by 3-isopropylmalate/(R)-2-methylmalate dehydratase large subunit: leuC; 3-isopropylmalate/(R)-2-methylmalate dehydratase small subunit: leuD.
4) D-erythro-3-Methylmalate => 2-Oxobutanoate. 2-Oxobutanoate + CO2 + NADH + H+ <=> D-erythro-3-Methylmalate + NAD+ (R00994, EC 1.1.1.85). Catalysed by 3-isopropylmalate dehydrogenase: leuB (C8233_06020).

Reaction sequence 18 (genes listed for only part of it):
1) L-Methionine => S-Adenosyl-L-methionine. Orthophosphate + Diphosphate + S-Adenosyl-L-methionine <=> ATP + L-Methionine + H2O (R00177, EC 2.5.1.6). Catalysed by S-adenosylmethionine synthetase: C8233_11680.
2) S-Adenosyl-L-methionine => S-Adenosyl-L-homocysteine. Reaction R10404. No gene is listed for this step.
3) S-Adenosyl-L-homocysteine => S-Ribosyl-L-homocysteine. S-Adenosyl-L-homocysteine + H2O <=> S-Ribosyl-L-homocysteine + Adenine (R00194, EC 3.2.2.9). Catalysed by adenosylhomocysteine nucleosidase: C8233_16230.
4) S-Ribosyl-L-homocysteine => L-Homocysteine. S-Ribosyl-L-homocysteine <=> (S)-4,5-Dihydroxypentane-2,3-dione + L-Homocysteine (R01291, EC 4.4.1.21). Catalysed by S-ribosylhomocysteine lyase: C8233_11110.
5) L-Homocysteine => L-Cystathionine. Reaction R10305. No gene is listed for this step.
6) L-Cystathionine => L-Cysteine. Reaction R01001. No gene is listed for this step.

Reaction sequence 19 (genes listed for only part of it):
1) Chorismate <=> Prephenate (R01715, EC 5.4.99.5). Catalysed by chorismate mutase / prephenate dehydratase: C8233_06875, C8233_15230.
2) Prephenate => L-Arogenate. Reaction R01731. No gene is listed for this step.
3) L-Arogenate => L-Tyrosine. L-Arogenate + NAD+ <=> L-Tyrosine + CO2 + NADH + H+ (R00732, EC 1.3.1.43). Catalysed by cyclohexadieny/prephenate dehydrogenase / 3-phosphoshikimate 1-carboxyvinyltransferase: C8233_15235.

Reaction sequence 20 (genes listed for only part of it):
1) D-Ribulose 5-phosphate + Formaldehyde <=> D-arabino-Hex-3-ulose 6-phosphate. Reaction R05338. No gene is listed for this step.
2) D-arabino-Hex-3-ulose 6-phosphate <=> D-Fructose 6-phosphate. Reaction R05339. No gene is listed for this step.
3) D-Fructose 6-phosphate <=> D-Fructose 1,6-bisphosphate. ATP + D-Fructose 6-phosphate <=> ADP + D-Fructose 1,6-bisphosphate (R00756, EC 2.7.1.11). Catalysed by ATP-dependent phosphofructokinase / diphosphate-dependent phosphofructokinase: C8233_07000.
4) D-Fructose 1,6-bisphosphate <=> D-Glyceraldehyde 3-phosphate. D-Fructose 1,6-bisphosphate <=> Glycerone phosphate + D-Glyceraldehyde 3-phosphate (R01068, EC 4.1.2.13). Catalysed by fructose-bisphosphate aldolase, class II: C8233_11660.

Further reactions:
* L-Threonine => 2-Oxobutanoate. L-Threonine <=> 2-Oxobutanoate + Ammonia (R00996, EC 4.3.1.19). Catalysed by threonine dehydratase: ilvA (C8233_11015), eutB (C8233_15055).
* Prephenate => Phenylpyruvate. Prephenate <=> Phenylpyruvate + H2O + CO2 (R01373, EC 4.2.1.51, 4.2.1.91). Catalysed by cyclohexadienyl dehydratase: C8233_06070; chorismate mutase / prephenate dehydratase: C8233_06875, C8233_15230.
* Phenylpyruvate => L-Phenylalanine. L-Phenylalanine + 2-Oxoglutarate <=> Phenylpyruvate + L-Glutamate (R00694, EC 2.6.1.1, 2.6.1.9). Catalysed by aspartate aminotransferase: C8233_16360; histidinol-phosphate aminotransferase: C8233_04040, C8233_10220, C8233_10770.
* Prephenate => 3-(4-Hydroxyphenyl)pyruvate. Prephenate + NAD+ <=> 3-(4-Hydroxyphenyl)pyruvate + CO2 + NADH + H+ (R01728, EC 1.3.1.12). Catalysed by cyclohexadieny/prephenate dehydrogenase / 3-phosphoshikimate 1-carboxyvinyltransferase: C8233_15235.
* 3-(4-Hydroxyphenyl)pyruvate => L-Tyrosine. L-Tyrosine + 2-Oxoglutarate <=> 3-(4-Hydroxyphenyl)pyruvate + L-Glutamate (R00734, EC 2.6.1.1, 2.6.1.9). Catalysed by aspartate aminotransferase: C8233_16360; histidinol-phosphate aminotransferase: C8233_04040, C8233_10220, C8233_10770.
* L-Arogenate => L-Phenylalanine. L-Arogenate <=> L-Phenylalanine + H2O + CO2 (R00691, EC 4.2.1.51, 4.2.1.91). Catalysed by cyclohexadienyl dehydratase: C8233_06070; chorismate mutase / prephenate dehydratase: C8233_06875, C8233_15230.
* D-Ribose 5-phosphate => 5-Phospho-alpha-D-ribose 1-diphosphate. ATP + D-Ribose 5-phosphate <=> AMP + 5-Phospho-alpha-D-ribose 1-diphosphate (R01049, EC 2.7.6.1). Catalysed by ribose-phosphate pyrophosphokinase: C8233_07855.
* L-Aspartate 4-semialdehyde => L-2,4-Diaminobutanoate. L-Glutamate + L-Aspartate 4-semialdehyde <=> 2-Oxoglutarate + L-2,4-Diaminobutanoate (R06977, EC 2.6.1.76). Catalysed by diaminobutyrate-2-oxoglutarate transaminase: ectB (C8233_02175).
* Pyruvate => Oxaloacetate. ATP + Pyruvate + HCO3- <=> ADP + Orthophosphate + Oxaloacetate (R00344, EC 6.4.1.1). Catalysed by pyruvate carboxylase subunit A: C8233_06895; pyruvate carboxylase subunit B: oadA (C8233_06890).
* 3-Methyl-2-oxobutanoic acid => alpha-Isopropylmalate. alpha-Isopropylmalate + CoA <=> Acetyl-CoA + 3-Methyl-2-oxobutanoic acid + H2O (R01213, EC 2.3.3.13). Catalysed by 2-isopropylmalate synthase: C8233_16435.
* alpha-Isopropylmalate => (2R,3S)-3-Isopropylmalate. (2R,3S)-3-Isopropylmalate <=> alpha-Isopropylmalate (R10170, EC 4.2.1.33). Catalysed by 3-isopropylmalate/(R)-2-methylmalate dehydratase large subunit: leuC; 3-isopropylmalate/(R)-2-methylmalate dehydratase small subunit: leuD.
* (2R,3S)-3-Isopropylmalate => 4-Methyl-2-oxopentanoate. (2R,3S)-3-Isopropylmalate + NAD+ <=> 4-Methyl-2-oxopentanoate + CO2 + NADH + H+ (R10052, EC 1.1.1.85). Catalysed by 3-isopropylmalate dehydrogenase: leuB.
* L-Aspartate <=> Oxaloacetate. L-Aspartate + 2-Oxoglutarate <=> Oxaloacetate + L-Glutamate (R00355, EC 2.6.1.1). Catalysed by aspartate aminotransferase: C8233_16360.
* L-Glutamate => L-Glutamine. ATP + L-Glutamate + Ammonia <=> ADP + Orthophosphate + L-Glutamine (R00253, EC 6.3.1.2). Catalysed by glutamine synthetase: glnT (C8233_03690), C8233_07760, C8233_07775, glnA (C8233_11610).
* L-Glutamine => L-Glutamate. 2 L-Glutamate + NADP+ <=> L-Glutamine + 2-Oxoglutarate + NADPH + H+ (R00114, EC 1.4.1.13). Catalysed by glutamate synthase (NADPH) large chain: C8233_13205; glutamate synthase (NADPH) small chain: C8233_13210.
* L-Threonine <=> Glycine. L-Threonine <=> Glycine + Acetaldehyde (R00751, EC 4.1.2.48). Catalysed by threonine aldolase: C8233_09610.
* Glycine <=> L-Serine. 5,10-Methylenetetrahydrofolate + Glycine + H2O <=> Tetrahydrofolate + L-Serine (R00945, EC 2.1.2.1). Catalysed by glycine hydroxymethyltransferase: glyA (C8233_08865), glyA (C8233_15645).
* L-Serine => Pyruvate. L-Serine <=> Pyruvate + Ammonia (R00220, EC 4.3.1.17, 4.3.1.19). Catalysed by L-serine dehydratase: C8233_13550; threonine dehydratase: ilvA, eutB.
* 2-Oxoglutarate <=> L-Glutamate. L-Alanine + 2-Oxoglutarate <=> Pyruvate + L-Glutamate (R00258, EC 2.6.1.2). Catalysed by alanine-synthesizing transaminase: C8233_14660.
* (S)-1-Pyrroline-5-carboxylate => L-Proline. L-Proline + NAD+ <=> (S)-1-Pyrroline-5-carboxylate + NADH + H+ (R01248, EC 1.5.1.2). Catalysed by pyrroline-5-carboxylate reductase: C8233_07185, C8233_10270.
* O-Phospho-L-serine => L-Cysteine. O-Phospho-L-serine + Hydrogen sulfide <=> L-Cysteine + Orthophosphate (R07274, EC 2.5.1.47). Catalysed by cysteine synthase: cysK.
* L-Phenylalanine => L-Tyrosine. Tetrahydrobiopterin + L-Phenylalanine + Oxygen <=> Dihydrobiopterin + L-Tyrosine + H2O (R01795, EC 1.14.16.1). Catalysed by phenylalanine-4-hydroxylase: C8233_16370.
* O-Acetyl-L-serine => S-Sulfo-L-cysteine. O-Acetyl-L-serine + Thiosulfate <=> S-Sulfo-L-cysteine + Acetate (R03132, EC 2.5.1.144). Catalysed by S-sulfo-L-cysteine synthase (O-acetyl-L-serine-dependent): C8233_06425.
* L-Histidinol => L-Histidine. L-Histidinol + 2 NAD+ + H2O <=> L-Histidine + 2 NADH + 2 H+ (R01158, EC 1.1.1.23). Catalysed by histidinol dehydrogenase: hisD.
* L-Leucine <=> 4-Methyl-2-oxopentanoate. L-Leucine + 2-Oxoglutarate <=> 4-Methyl-2-oxopentanoate + L-Glutamate (R01090, EC 2.6.1.42). Catalysed by branched-chain amino acid aminotransferase: C8233_09760.

Name of this pathway: Biosynthesis of amino acids - Halomonas sp. SF2003
KEGG pathway haf01230
Class: Pathway map

This map presents a modular architecture of the biosynthesis pathways of twenty amino acids, which may be viewed as consisting of the core part and its extensions. The core part is the KEGG module for conversion of three-carbon compounds from glyceraldehyde-3P to pyruvate, together with the pathways around serine and glycine. This KEGG module is the most conserved one in the KEGG MODULE database and is found in almost all the completely sequenced genomes. The extensions are the pathways containing the reaction modules RM001, RM033, RM032, and RM002 for biosynthesis of branched-chain amino acids (left) and basic amino acids (bottom), and the pathways for biosynthesis of histidine and aromatic amino acids (top right). It is interesting to note that the so-called essential amino acids that cannot be synthesized in human and other organisms generally appear in these extensions. Furthermore, the bottom extension of basic amino acids appears to be most divergent containing multiple pathways for lysine biosynthesis and multiple gene sets for arginine biosynthesis.

Modules complete in this genome:
* Valine/isoleucine biosynthesis, pyruvate => valine / 2-oxobutanoate => isoleucine (M00019)
* Serine biosynthesis, glycerate-3P => serine (M00020)
* Cysteine biosynthesis, serine => cysteine (M00021)
* Shikimate pathway, phosphoenolpyruvate + erythrose-4P => chorismate (M00022)
* Tryptophan biosynthesis, chorismate => tryptophan (M00023)
* Histidine biosynthesis, PRPP => histidine (M00026)
* Ectoine biosynthesis, aspartate => ectoine (M00033)
* Citrate cycle, first carbon oxidation, oxaloacetate => 2-oxoglutarate (M00010)
* Glycolysis, core module involving three-carbon compounds (M00002)
* PRPP biosynthesis, ribose-5P => PRPP (M00005)
* Pentose phosphate pathway, non-oxidative phase, fructose-6P => ribose-5P (M00007)
* Proline biosynthesis, glutamate => proline (M00015)
* Lysine biosynthesis, succinyl-DAP pathway, aspartate => lysine (M00016)
* Threonine biosynthesis, aspartate => homoserine => threonine (M00018)
* Isoleucine biosynthesis, threonine => 2-oxobutanoate => isoleucine (M00570)
* Leucine biosynthesis, 2-oxoisovalerate => 2-oxoisocaproate (M00432)
* Arginine biosynthesis, ornithine => arginine (M00844)
